One subsystem of Escherichia coli str. K-12 substr. MG1655 (brsynth/rpExtractSink), a genome-scale metabolic model of Escherichia coli K-12: 9 reactions and 10 genes.
The model file names no subsystems; reactions are grouped by the subsystem or pathway that their identifiers have in BiGG, VMH, KEGG or MetaCyc, so a group may be only a fragment of its pathway.

1. R1AB5D34A, EC 3.5.1.19
   H2O + nicotinamide => NH4(+) + nicotinate  (cytoplasm)
   Genes: PNCA_ECOLI

2. RF4D371BC, EC 6.3.1.5, 6.3.5.1
   NH4(+) + ATP + deamido-NAD(+) => H(+) + diphosphate + AMP + NAD(+)  (cytoplasm)
   Genes: NADE_ECOLI

3. R3FB7A5C0, EC 2.7.1.23
   ATP + NAD(+) => H(+) + NADP(+) + ADP  (cytoplasm)
   Genes: NADK_ECOLI

4. R5DC2DBC2, EC 3.6.1.22, 3.6.1.9
   H2O + NAD(+) => 2 H(+) + AMP + beta-nicotinamide D-ribonucleotide  (cytoplasm)
   Genes: DNLJ_ECOLI or NUDC_ECOLI

5. RCB21E906, EC 2.7.7.1, 2.7.7.18
   H(+) + ATP + beta-nicotinamide D-ribonucleotide => diphosphate + NAD(+)  (cytoplasm)
   Genes: NADD_ECOLI or NADR_ECOLI

6. RE5F51FCF, EC 1.4.3.16
   O2 + L-aspartate => H2O2 + iminosuccinate  (cytoplasm)
   Genes: NADB_ECOLI

7. RB47E9088, EC 2.5.1.72
   iminosuccinate + dihydroxyacetone phosphate => H(+) + 2 H2O + quinolinate + phosphate  (cytoplasm)
   Genes: NADA_ECOLI

8. R5C5A25C0, EC 2.4.2.19
   2 H(+) + quinolinate + 5-phospho-alpha-D-ribose 1-diphosphate => diphosphate + CO2 + nicotinate beta-D-ribonucleotide  (cytoplasm)
   Genes: NADC_ECOLI

9. RF1991C64, EC 2.7.7.1, 2.7.7.18
   diphosphate + deamido-NAD(+) <=> H(+) + nicotinate beta-D-ribonucleotide + ATP  (cytoplasm)
   Genes: NADD_ECOLI

Subsystem: seed:NAD and NADP cofactor biosynthesis global/Ribosylnicotinamide to NAD